One subsystem of C_beijerinckii_791 (DriesClose/Validation-PaRMMoSaHN), a genome-scale metabolic model of an organism or community that the file does not name: 5 reactions and 1 gene.

- H2O + GTP => 2 H+ + Formate + 7,8-Dihydroneopterin 3'-triphosphate in the cytosol. GTP 7,8-8,9-dihydrolase (EC 3.5.4.16), encoded by HFBJIN_13255.
- H2O + Formamidopyrimidine nucleoside triphosphate <=> H+ + Formate + 2,5-Diaminopyrimidine nucleoside triphosphate in the cytosol. formamidopyrimidine nucleoside triphosphate amidohydrolase (EC 3.5.4.16), encoded by HFBJIN_13255.
- 2,5-Diaminopyrimidine nucleoside triphosphate <=> 2,5-Diamino-6-(5'-triphosphoryl-3',4'-trihydroxy-2'-oxopentyl)- amino-4-oxopyrimidine in the cytosol. 2,5-Diaminopyrimidine nucleoside triphosphate mutase (EC 3.5.4.16), encoded by HFBJIN_13255.
- 2,5-Diamino-6-(5'-triphosphoryl-3',4'-trihydroxy-2'-oxopentyl)- amino-4-oxopyrimidine => H2O + 7,8-Dihydroneopterin 3'-triphosphate in the cytosol. 2-Amino-4-hydroxy-6-(erythro-1,2,3-trihydroxypropyl) dihydropteridine triphosphate hydrolase (EC 3.5.4.16), encoded by HFBJIN_13255.
- H2O + GTP => H+ + Formamidopyrimidine nucleoside triphosphate in the cytosol. GTP 8,9-hydrolase (EC 3.5.4.16), encoded by HFBJIN_13255.

Subsystem: erythro-tetrahydrobiopterin biosynthesis I